One subsystem of AGORA 1.03 Bradyrhizobium elkanii USDA 76, a genome-scale metabolic model of Bradyrhizobium elkanii USDA 76: 8 reactions and 17 genes.

1. 5aizc decarboxylase
   5-amino-1-(5-phospho-D-ribosyl)imidazole-4-carboxylate + proton → 5-amino-1-(5-phospho-D-ribosyl)imidazole + carbon dioxide  (cytosol)
   Genes: (g.32186.CDS.72 and g.32186.CDS.748) or g.32186.CDS.748 or g.32186.CDS.72

2. Adenosine Deaminase, EC 3.5.4.4
   Adenosine + Water + proton → Inosine + Ammonium  (cytosol)
   Genes: g.32186.CDS.5371

3. adenosine hydrolase, EC 3.2.2.1, 3.2.2.7, 3.2.2.8
   Adenosine + Water → Adenine + D-ribose  (cytosol)
   Genes: g.32186.CDS.7792

4. Guanine Deaminase, EC 3.5.4.3
   Guanine + Water + proton → Ammonium + Xanthine  (cytosol)
   Genes: g.32186.CDS.5371

5. Xanthine phosphoribosyltransferase, reversible
   Diphosphate + Xanthosine 5-phosphate ⇌ 5-Phospho-alpha-D-ribose 1-diphosphate + Xanthine  (cytosol)
   Genes: g.32186.CDS.6381

6. Xanthine:NAD+ Oxidoreductase
   Water + Nicotinamide adenine dinucleotide + Xanthine → proton + Nicotinamide adenine dinucleotide - reduced + Urate  (cytosol)
   Genes: g.32186.CDS.3989 or (g.32186.CDS.2810 or g.32186.CDS.7889 or g.32186.CDS.3424) or ((g.32186.CDS.6218 or g.32186.CDS.4767 or g.32186.CDS.382) and g.32186.CDS.6498 and (g.32186.CDS.4844 or g.32186.CDS.6326))

7. 5-Nucleotidase (IMP), EC 3.1.3.5, 3.1.3.99
   Water + IMP → Inosine + hydrogenphosphate  (cytosol)
   Genes: g.32186.CDS.3478

8. Ureidoglycine aminohydrolase
   Water + Ureidoglycine ⇌ Ammonium + (-)-Ureidoglycolate  (cytosol)
   Genes: g.32186.CDS.6909

Subsystem: Purine catabolism